One subsystem of Rhodobacter_fbamdl_KBase_model (kbaseapps/FBAFileUtil), a genome-scale metabolic model of an organism or community that the file does not name: 13 reactions and 9 genes.
The model file names no subsystems; reactions are grouped by the subsystem or pathway that their identifiers have in BiGG, VMH, KEGG or MetaCyc, so a group may be only a fragment of its pathway.

1. isopentenyl-diphosphate:NAD(P)+ oxidoreductase, EC 1.17.1.2
   H+ + 1-Hydroxy-2-methyl-2-butenyl 4-diphosphate + NADPH => Isopentenyldiphosphate + NADP + H2O  (cytosol_0)
   Genes: RSP_1666

2. trans,trans-Farnesyl-diphosphate:isopentenyl-diphosphate, EC 2.5.1.29
   Isopentenyldiphosphate + Farnesyldiphosphate => Geranylgeranyl diphosphate + PPi  (cytosol_0)
   Genes: ((RSP_1135)) or ((RSP_0265))

3. di-trans,poly-cis-Decaprenyl-diphosphate:isopentenyl-diphosphate, EC 2.5.1.31
   7 Isopentenyldiphosphate + trans,trans,cis-Geranylgeranyl diphosphate => Bactoprenyl diphosphate + 7 PPi  (cytosol_0)
   Genes: RSP_2707

4. Isopentenyl-diphosphate delta3-delta2-isomerase, EC 5.3.3.2
   Isopentenyldiphosphate <=> DMAPP  (cytosol_0)
   Genes: RSP_0276

5. Dimethylallyl-diphosphate:isopentenyl-diphosphate, EC 2.5.1.1
   Isopentenyldiphosphate + DMAPP => PPi + Geranyldiphosphate  (cytosol_0)
   Genes: (RSP_1135) and (RSP_1135) and (RSP_0265) and (RSP_1135)

6. Geranyl-diphosphate:isopentenyl-diphosphate geranyltrans-transferase, EC 2.5.1.10
   Isopentenyldiphosphate + Geranyldiphosphate => PPi + Farnesyldiphosphate  (cytosol_0)
   Genes: (RSP_1135) and (RSP_1135) and (RSP_0265) and (RSP_1135)

7. dimethyallyl diphosphate:NADP+ oxidoreductase, EC 1.17.1.2
   H+ + 1-Hydroxy-2-methyl-2-butenyl 4-diphosphate + NADPH => NADP + H2O + DMAPP  (cytosol_0)
   Genes: RSP_1666

8. 1-Deoxy-D-xylulose-5-phosphate isomeroreductase, EC 1.1.1.267
   NADP + 2-C-methyl-D-erythritol4-phosphate <=> H+ + 1-deoxy-D-xylulose5-phosphate + NADPH  (cytosol_0)
   Genes: RSP_2709

9. 1-hydroxy-2-methyl-2-(E)-butenyl 4-diphosphate reductase (ipdp), EC 1.17.1.2
   H+ + NADH + 1-Hydroxy-2-methyl-2-butenyl 4-diphosphate => Isopentenyldiphosphate + H2O + NAD  (cytosol_0)
   Genes: RSP_1666

10. 1-hydroxy-2-methyl-2-(E)-butenyl 4-diphosphate reductase (dmpp), EC 1.17.1.2
   H+ + NADH + 1-Hydroxy-2-methyl-2-butenyl 4-diphosphate => H2O + NAD + DMAPP  (cytosol_0)
   Genes: RSP_1666

11. CTP: 2-C-Methyl-D-erythritol 4-phosphate cytidylyltransferase, EC 2.7.7.60
   2-C-methyl-D-erythritol4-phosphate + CTP <=> 4--cytidine5-diphospho-2-C-methyl-D-erythritol + PPi  (cytosol_0)
   Genes: RSP_2835

12. ATP: 4-(Cytidine 5'-diphospho)-2-C-methyl-D-erythritol, EC 2.7.1.148
   4--cytidine5-diphospho-2-C-methyl-D-erythritol + ATP <=> 2-phospho-4--cytidine5-diphospho-2-C-methyl-D-erythritol + ADP  (cytosol_0)
   Genes: RSP_1779

13. 2-Phospho-4-(cytidine 5'-diphospho)-2-C-methyl-D-erythritol, EC 4.6.1.12
   2-phospho-4--cytidine5-diphospho-2-C-methyl-D-erythritol <=> 2-C-methyl-D-erythritol2-4-cyclodiphosphate + CMP  (cytosol_0)
   Genes: RSP_6071

Subsystem: Terpenoid backbone biosynthesis